adlupulone and adhumulone biosynthesis in Isoalcanivorax pacificus
Subsystem of Alcanivorax-pacificus (paromita98/RECONSTRUCTION-OF-GENOME-SCALE-METABOLIC-MODEL), a genome-scale metabolic model of Isoalcanivorax pacificus. It holds 3 reactions and 2 genes.

reaction | equation | compartment | EC | gene rule | PMID
Acetate:CoA ligase (AMP-forming) | ATP + CoA + Acetate → PPi + H+ + AMP + Acetyl-CoA | cytosol | 6.2.1.1 | NZ_CP004387_1_3467316_3469235 or NZ_CP004387_1_3580143_3582077 | -
ATP:acetate adenylyltransferase | ATP + Acetate → PPi + Acetyl adenylate | cytosol | 6.2.1.1 | NZ_CP004387_1_3467316_3469235 or NZ_CP004387_1_3580143_3582077 | -
acetyl adenylate:CoA acetyltransferase | CoA + Acetyl adenylate → H+ + AMP + Acetyl-CoA | cytosol | 6.2.1.1 | NZ_CP004387_1_3467316_3469235 or NZ_CP004387_1_3580143_3582077 | -

Genes: NZ_CP004387_1_3467316_3469235, NZ_CP004387_1_3580143_3582077